EMBL GEMs Streptococcus parasanguinis ATCC 15912: Inorganic Ion Transport and Metabolism
Organism: Streptococcus parasanguinis ATCC 15912
23 reactions and 9 genes.
The model file names no subsystems; reactions are grouped by the subsystem or pathway that their identifiers have in BiGG, VMH, KEGG or MetaCyc, so a group may be only a fragment of its pathway.

- H+ [cytosol] + 2 Chloride [periplasm] -> 2 Chloride [cytosol] + H+ [periplasm]. Chloride transport out via proton antiport (2:1) (periplasm), encoded by HMPREF0833_RS02405 [WP_013903543_1] or WP_041818180.1.
- Hydrogen sulfide + 2 O2 -> 2 H+ + Sulfate in the cytosol. Hydrogen sulfide oxidation, no gene assigned.
- H+ [periplasm] + Potassium [periplasm] -> H+ [cytosol] + Potassium [cytosol]. Potassium transport in via proton symport (periplasm), encoded by trkA [WP_013904011_1] or (trkA [WP_013904011_1] and HMPREF0833_RS05040 [WP_013904012_1]).
- ATP [cytosol] + H2O [cytosol] + Magnesium [periplasm] -> ADP [cytosol] + H+ [cytosol] + Magnesium [cytosol] + Phosphate [cytosol]. Magnesium (Mg+2) ABC transporter (ubtake, periplasm) (EC 3.6.3.2), encoded by mgtA [WP_013903963_1] or HMPREF0833_RS04225 [WP_041818316_1].
- 2 Sodium [cytosol] + 3 H+ [periplasm] -> 3 H+ [cytosol] + 2 Sodium [periplasm]. Sodium proton antiporter (H:NA is 1.5) (periplasm), no gene assigned.
- Ammonium [periplasm] <-> Ammonium [cytosol]. Ammonia reversible transport (periplasm), spontaneous (no gene).
- H+ [periplasm] + Nitrite [periplasm] <-> H+ [cytosol] + Nitrite [cytosol]. Nitrite transport in via proton symport, reversible (periplasm), no gene assigned.
- ATP [cytosol] + H2O [cytosol] + Salmochelin-S4-Fe-III [periplasm] -> ADP [cytosol] + H+ [cytosol] + Phosphate [cytosol] + Salmochelin-S4-Fe-III [cytosol]. Salmochelin S4 Fe III transport via ABC system periplasm, no gene assigned.
- FADH2 + 2 Salmochelin-S4-Fe-III -> FAD + 2 Fe2+ + 2 H+ + 2 Salmochelin-S4 in the cytosol. Salmochelin S4 Fe III reduction Fe III unloading, no gene assigned.
- H+ [periplasm] + Salmochelin-S4 [periplasm] -> H+ [cytosol] + Salmochelin-S4 [extracellular space]. Salmochelin S4 transport secretion periplasm, no gene assigned.
- ATP [cytosol] + H2O [cytosol] + Thiosulfate [periplasm] -> ADP [cytosol] + H+ [cytosol] + Phosphate [cytosol] + Thiosulfate [cytosol]. Thiosulfate transport via ABC system (periplasm) (EC 3.6.3.25), no gene assigned.
- Cadmium [cytosol] + H+ [periplasm] -> H+ [cytosol] + Cadmium [periplasm]. Cadmium (Cd+2) transport out via proton antiport (periplasm), encoded by HMPREF0833_RS05765 [WP_013904134_1].
- Cadmium [periplasm] -> Cadmium [cytosol]. Cadmium (+2) transport in via permease (no H+), encoded by HMPREF0833_RS03885 [WP_041818284_1].
- Co2+ [cytosol] + H+ [periplasm] -> H+ [cytosol] + Co2+ [periplasm]. Cobalt (Co+2) transport out via proton antiport (periplasm), encoded by HMPREF0833_RS05765 [WP_013904134_1].
- Co2+ [periplasm] -> Co2+ [cytosol]. Cobalt transport in via permease (no H+), encoded by HMPREF0833_RS03885 [WP_041818284_1].
- ATP [cytosol] + Cu2+ [cytosol] + H2O [cytosol] -> ADP [cytosol] + H+ [cytosol] + Phosphate [cytosol] + Cu2+ [periplasm]. Copper (Cu+2) ABC transporter (periplasm) (EC 3.6.3.4), encoded by HMPREF0833_RS05865 [WP_041818365_1].
- Cu2+ [periplasm] -> Cu2+ [cytosol]. Copper transport in via permease (no H+), encoded by HMPREF0833_RS03885 [WP_041818284_1].
- Mn2+ [cytosol] + H+ [periplasm] -> H+ [cytosol] + Mn2+ [periplasm]. Manganese (Mn+2) transport out via proton antiport (periplasm), encoded by HMPREF0833_RS05765 [WP_013904134_1].
- Mn2+ [periplasm] -> Mn2+ [cytosol]. Manganese transport in via permease (no H+), encoded by HMPREF0833_RS03885 [WP_041818284_1].
- Nickel [cytosol] + H+ [periplasm] -> H+ [cytosol] + Nickel [periplasm]. Nickle (Ni+2) transport out via proton antiport (periplasm), encoded by HMPREF0833_RS05765 [WP_013904134_1].
- ATP [cytosol] + H2O [cytosol] + Nickel [periplasm] -> ADP [cytosol] + H+ [cytosol] + Nickel [cytosol] + Phosphate [cytosol]. Nickel transport via ABC system (uptake, periplasm) (EC 3.6.3.24), encoded by mgtA [WP_013903963_1].
- Zinc [cytosol] + H+ [periplasm] -> H+ [cytosol] + Zinc [periplasm]. Zinc (Zn+2) transport out via proton antiport (periplasm), encoded by HMPREF0833_RS05765 [WP_013904134_1].
- Zinc [periplasm] -> Zinc [cytosol]. Zinc transport in via permease (no H+), encoded by HMPREF0833_RS03885 [WP_041818284_1].

Genes: HMPREF0833_RS05765, HMPREF0833_RS03885, HMPREF0833_RS02405, WP_041818180.1, HMPREF0833_RS05865, trkA, HMPREF0833_RS05040, mgtA, HMPREF0833_RS04225